Mus musculus (SchroederLabWSU/ecMMU1868-TPS): Transport, extracellular (part 3 of 39)
Organism: Mus musculus
6163 reactions and 291 genes.

reaction | equation | compartment | EC | gene rule | PMID
BALAt2r: Beta Alanine transport in via proton symport | Beta-Alanine [extracellular] + H+ [extracellular] + 14.0187 prot_Q8K4D3 [cytoplasm] -> Beta-Alanine [cytoplasm] + H+ [cytoplasm] | several | - | Slc36a1 | -
r0899: Amino acid transporter ATB0+ Facilitated diffusion | Beta-Alanine [cytoplasm] -> Beta-Alanine [extracellular] | several | - | - | -
HMR_9602: HMR 9602 | Beta-Alanine [extracellular] + 2 Chloride [extracellular] + 3 Sodium [extracellular] + 1.77902 prot_P31651 [cytoplasm] -> Beta-Alanine [cytoplasm] + 2 Chloride [cytoplasm] + 3 Sodium [cytoplasm] | several | - | Slc6a12 | -
GLYt7_311_r_REV: GLYt7 LPAREN 311 RPAREN r (reversible) | Chloride [cytoplasm] + Glycine [cytoplasm] + 3 Sodium [cytoplasm] + 31.622 prot_Q761V0 [cytoplasm] -> Chloride [extracellular] + Glycine [extracellular] + 3 Sodium [extracellular] | several | - | Slc6a5 | -
BETBGTtc: Betaine Transport by Bgt | Chloride [extracellular] + Glycine Betaine [extracellular] + Sodium [extracellular] + 1.021 prot_P31651 [cytoplasm] -> Chloride [cytoplasm] + Glycine Betaine [cytoplasm] + Sodium [cytoplasm] | several | - | Slc6a12 | -
HC00319t1_REV: Malonate Transport, Antiport with Chloride (reversible) | Malonate [extracellular] + Chloride [cytoplasm] -> Malonate [cytoplasm] + Chloride [extracellular] | several | - | - | -
HC00319t1: Malonate Transport, Antiport with Chloride | Malonate [cytoplasm] + Chloride [extracellular] -> Malonate [extracellular] + Chloride [cytoplasm] | several | - | - | -
HC00319t2_REV: Malonate Transport, Antiport with Bicarbonate (reversible) | Malonate [extracellular] + Bicarbonate [cytoplasm] -> Malonate [cytoplasm] + Bicarbonate [extracellular] | several | - | - | -
HC00319t2: Malonate Transport, Antiport with Bicarbonate | Malonate [cytoplasm] + Bicarbonate [extracellular] -> Malonate [extracellular] + Bicarbonate [cytoplasm] | several | - | - | -
HMR_7903_REV: HMR 7903 (reversible) | Malonate [extracellular] -> Malonate [cytoplasm] | several | - | - | -
HMR_7903: HMR 7903 | Malonate [cytoplasm] -> Malonate [extracellular] | several | - | - | -
12DHCHOLt_EXP_1: 12-Dehydrocholic acid transport via bicarbonate countertransport | 12-Dehydrocholic acid; 12-Oxodeoxycholic acid; 12oxo-3alpha,7alpha-Dihydroxy-5beta-cholan-24-oic acid [extracellular] + Bicarbonate [cytoplasm] + 3.6889 prot_A0A0N4SUN2 [cytoplasm] -> 12-Dehydrocholic acid; 12-Oxodeoxycholic acid; 12oxo-3alpha,7alpha-Dihydroxy-5beta-cholan-24-oic acid [cytoplasm] + Bicarbonate [extracellular] | several | - | Slco1b2 | -
12DHCHOLabc_EXP_1: 12-Dehydrocholic acid ABC bile acid transporter | 12-Dehydrocholic acid; 12-Oxodeoxycholic acid; 12oxo-3alpha,7alpha-Dihydroxy-5beta-cholan-24-oic acid [cytoplasm] + ATP [cytoplasm] + H2O [cytoplasm] + 86.4976 prot_Q9CVX4 [cytoplasm] -> 12-Dehydrocholic acid; 12-Oxodeoxycholic acid; 12oxo-3alpha,7alpha-Dihydroxy-5beta-cholan-24-oic acid [extracellular] + ADP [cytoplasm] + H+ [cytoplasm] + Orthophosphate [cytoplasm] | several | - | Abcc3 | -
12DHCHOLt2_EXP_1: 12-Dehydrocholic acid transport via sodium cotransport | 12-Dehydrocholic acid; 12-Oxodeoxycholic acid; 12oxo-3alpha,7alpha-Dihydroxy-5beta-cholan-24-oic acid [extracellular] + 2 Sodium [extracellular] + 1.0421 prot_A0A8V5KH54 [cytoplasm] -> 12-Dehydrocholic acid; 12-Oxodeoxycholic acid; 12oxo-3alpha,7alpha-Dihydroxy-5beta-cholan-24-oic acid [cytoplasm] + 2 Sodium [cytoplasm] | several | - | Slc10a1 | -
12DHCHOLabc_EXP_2: 12-Dehydrocholic acid ABC bile acid transporter | 12-Dehydrocholic acid; 12-Oxodeoxycholic acid; 12oxo-3alpha,7alpha-Dihydroxy-5beta-cholan-24-oic acid [cytoplasm] + ATP [cytoplasm] + H2O [cytoplasm] + 33.9895 prot_Q9JL39 [cytoplasm] -> 12-Dehydrocholic acid; 12-Oxodeoxycholic acid; 12oxo-3alpha,7alpha-Dihydroxy-5beta-cholan-24-oic acid [extracellular] + ADP [cytoplasm] + H+ [cytoplasm] + Orthophosphate [cytoplasm] | several | - | Abcb11 | -
12DHCHOLt2_EXP_2: 12-Dehydrocholic acid transport via sodium cotransport | 12-Dehydrocholic acid; 12-Oxodeoxycholic acid; 12oxo-3alpha,7alpha-Dihydroxy-5beta-cholan-24-oic acid [extracellular] + 2 Sodium [extracellular] + 1.13912 prot_P70172 [cytoplasm] -> 12-Dehydrocholic acid; 12-Oxodeoxycholic acid; 12oxo-3alpha,7alpha-Dihydroxy-5beta-cholan-24-oic acid [cytoplasm] + 2 Sodium [cytoplasm] | several | - | Slc10a2 | -
12DHCHOLabc_EXP_3: 12-Dehydrocholic acid ABC bile acid transporter | 12-Dehydrocholic acid; 12-Oxodeoxycholic acid; 12oxo-3alpha,7alpha-Dihydroxy-5beta-cholan-24-oic acid [cytoplasm] + ATP [cytoplasm] + H2O [cytoplasm] + 42.182 prot_Q9JL42 [cytoplasm] -> 12-Dehydrocholic acid; 12-Oxodeoxycholic acid; 12oxo-3alpha,7alpha-Dihydroxy-5beta-cholan-24-oic acid [extracellular] + ADP [cytoplasm] + H+ [cytoplasm] + Orthophosphate [cytoplasm] | several | - | Abcc2 | -
12DHCHOLt_EXP_2: 12-Dehydrocholic acid transport via bicarbonate countertransport | 12-Dehydrocholic acid; 12-Oxodeoxycholic acid; 12oxo-3alpha,7alpha-Dihydroxy-5beta-cholan-24-oic acid [extracellular] + Bicarbonate [cytoplasm] + 0.0292857 prot_Q8BZU3 [cytoplasm] -> 12-Dehydrocholic acid; 12-Oxodeoxycholic acid; 12oxo-3alpha,7alpha-Dihydroxy-5beta-cholan-24-oic acid [cytoplasm] + Bicarbonate [extracellular] | several | - | Slco2b1 | -
12DHCHOLabc_EXP_4: 12-Dehydrocholic acid ABC bile acid transporter | 12-Dehydrocholic acid; 12-Oxodeoxycholic acid; 12oxo-3alpha,7alpha-Dihydroxy-5beta-cholan-24-oic acid [cytoplasm] + ATP [cytoplasm] + H2O [cytoplasm] + 599.388 prot_E9Q236 [cytoplasm] -> 12-Dehydrocholic acid; 12-Oxodeoxycholic acid; 12oxo-3alpha,7alpha-Dihydroxy-5beta-cholan-24-oic acid [extracellular] + ADP [cytoplasm] + H+ [cytoplasm] + Orthophosphate [cytoplasm] | several | - | Abcc4 | -
12DHCHOLt_EXP_3: 12-Dehydrocholic acid transport via bicarbonate countertransport | 12-Dehydrocholic acid; 12-Oxodeoxycholic acid; 12oxo-3alpha,7alpha-Dihydroxy-5beta-cholan-24-oic acid [extracellular] + Bicarbonate [cytoplasm] + 30.4622 prot_Q80WK2 [cytoplasm] -> 12-Dehydrocholic acid; 12-Oxodeoxycholic acid; 12oxo-3alpha,7alpha-Dihydroxy-5beta-cholan-24-oic acid [cytoplasm] + Bicarbonate [extracellular] | several | - | Slc51b | -
12DHCHOLt_REV_EXP_1: 12-Dehydrocholic acid transport via bicarbonate countertransport (reversible) | 12-Dehydrocholic acid; 12-Oxodeoxycholic acid; 12oxo-3alpha,7alpha-Dihydroxy-5beta-cholan-24-oic acid [cytoplasm] + Bicarbonate [extracellular] + 3.6889 prot_A0A0N4SUN2 [cytoplasm] -> 12-Dehydrocholic acid; 12-Oxodeoxycholic acid; 12oxo-3alpha,7alpha-Dihydroxy-5beta-cholan-24-oic acid [extracellular] + Bicarbonate [cytoplasm] | several | - | Slco1b2 | -
12DHCHOLt_EXP_4: 12-Dehydrocholic acid transport via bicarbonate countertransport | 12-Dehydrocholic acid; 12-Oxodeoxycholic acid; 12oxo-3alpha,7alpha-Dihydroxy-5beta-cholan-24-oic acid [extracellular] + Bicarbonate [cytoplasm] + 25.3042 prot_Q8R000 [cytoplasm] -> 12-Dehydrocholic acid; 12-Oxodeoxycholic acid; 12oxo-3alpha,7alpha-Dihydroxy-5beta-cholan-24-oic acid [cytoplasm] + Bicarbonate [extracellular] | several | - | Slc51a | -
12DHCHOLt_REV_EXP_2: 12-Dehydrocholic acid transport via bicarbonate countertransport (reversible) | 12-Dehydrocholic acid; 12-Oxodeoxycholic acid; 12oxo-3alpha,7alpha-Dihydroxy-5beta-cholan-24-oic acid [cytoplasm] + Bicarbonate [extracellular] + 0.0292857 prot_Q8BZU3 [cytoplasm] -> 12-Dehydrocholic acid; 12-Oxodeoxycholic acid; 12oxo-3alpha,7alpha-Dihydroxy-5beta-cholan-24-oic acid [extracellular] + Bicarbonate [cytoplasm] | several | - | Slco2b1 | -
2HCO3_NAt_REV_EXP_1: Bicarbonate transport (Na/HCO3 1:2 cotransport) (reversible) | 2 Bicarbonate [cytoplasm] + Sodium [cytoplasm] + 3.60236 prot_D3YVG0 [cytoplasm] -> 2 Bicarbonate [extracellular] + Sodium [extracellular] | several | - | Slc4a5 | -
12DHCHOLt_REV_EXP_3: 12-Dehydrocholic acid transport via bicarbonate countertransport (reversible) | 12-Dehydrocholic acid; 12-Oxodeoxycholic acid; 12oxo-3alpha,7alpha-Dihydroxy-5beta-cholan-24-oic acid [cytoplasm] + Bicarbonate [extracellular] + 30.4622 prot_Q80WK2 [cytoplasm] -> 12-Dehydrocholic acid; 12-Oxodeoxycholic acid; 12oxo-3alpha,7alpha-Dihydroxy-5beta-cholan-24-oic acid [extracellular] + Bicarbonate [cytoplasm] | several | - | Slc51b | -
2HCO3_NAt_REV_EXP_2: Bicarbonate transport (Na/HCO3 1:2 cotransport) (reversible) | 2 Bicarbonate [cytoplasm] + Sodium [cytoplasm] + 212.908 prot_A0A668KM61 [cytoplasm] -> 2 Bicarbonate [extracellular] + Sodium [extracellular] | several | - | Slc4a4 | -
12DHCHOLt_REV_EXP_4: 12-Dehydrocholic acid transport via bicarbonate countertransport (reversible) | 12-Dehydrocholic acid; 12-Oxodeoxycholic acid; 12oxo-3alpha,7alpha-Dihydroxy-5beta-cholan-24-oic acid [cytoplasm] + Bicarbonate [extracellular] + 25.3042 prot_Q8R000 [cytoplasm] -> 12-Dehydrocholic acid; 12-Oxodeoxycholic acid; 12oxo-3alpha,7alpha-Dihydroxy-5beta-cholan-24-oic acid [extracellular] + Bicarbonate [cytoplasm] | several | - | Slc51a | -
3DHCDCHOLt_EXP_1: 3-Dehydrochenodeoxycholic acid transport via bicarbonate countertransport | 3-Dehydrochenodeoxychollyc acid; 7oxo-3alpha-hydroxy-5beta-cholan-24-oic acid [extracellular] + Bicarbonate [cytoplasm] + 3.6889 prot_A0A0N4SUN2 [cytoplasm] -> 3-Dehydrochenodeoxychollyc acid; 7oxo-3alpha-hydroxy-5beta-cholan-24-oic acid [cytoplasm] + Bicarbonate [extracellular] | several | - | Slco1b2 | -
3DHCDCHOLabc_EXP_1: 3-Dehydrochenodeoxycholic acid ABC bile acid transporter | 3-Dehydrochenodeoxychollyc acid; 7oxo-3alpha-hydroxy-5beta-cholan-24-oic acid [cytoplasm] + ATP [cytoplasm] + H2O [cytoplasm] + 86.4976 prot_Q9CVX4 [cytoplasm] -> 3-Dehydrochenodeoxychollyc acid; 7oxo-3alpha-hydroxy-5beta-cholan-24-oic acid [extracellular] + ADP [cytoplasm] + H+ [cytoplasm] + Orthophosphate [cytoplasm] | several | - | Abcc3 | -
3DHCDCHOLt2_EXP_1: 3-Dehydrochenodeoxycholic acid transport via sodium cotransport | 3-Dehydrochenodeoxychollyc acid; 7oxo-3alpha-hydroxy-5beta-cholan-24-oic acid [extracellular] + 2 Sodium [extracellular] + 1.0421 prot_A0A8V5KH54 [cytoplasm] -> 3-Dehydrochenodeoxychollyc acid; 7oxo-3alpha-hydroxy-5beta-cholan-24-oic acid [cytoplasm] + 2 Sodium [cytoplasm] | several | - | Slc10a1 | -
3DHCDCHOLabc_EXP_2: 3-Dehydrochenodeoxycholic acid ABC bile acid transporter | 3-Dehydrochenodeoxychollyc acid; 7oxo-3alpha-hydroxy-5beta-cholan-24-oic acid [cytoplasm] + ATP [cytoplasm] + H2O [cytoplasm] + 33.9895 prot_Q9JL39 [cytoplasm] -> 3-Dehydrochenodeoxychollyc acid; 7oxo-3alpha-hydroxy-5beta-cholan-24-oic acid [extracellular] + ADP [cytoplasm] + H+ [cytoplasm] + Orthophosphate [cytoplasm] | several | - | Abcb11 | -
3DHCDCHOLt2_EXP_2: 3-Dehydrochenodeoxycholic acid transport via sodium cotransport | 3-Dehydrochenodeoxychollyc acid; 7oxo-3alpha-hydroxy-5beta-cholan-24-oic acid [extracellular] + 2 Sodium [extracellular] + 1.13912 prot_P70172 [cytoplasm] -> 3-Dehydrochenodeoxychollyc acid; 7oxo-3alpha-hydroxy-5beta-cholan-24-oic acid [cytoplasm] + 2 Sodium [cytoplasm] | several | - | Slc10a2 | -
3DHCDCHOLabc_EXP_3: 3-Dehydrochenodeoxycholic acid ABC bile acid transporter | 3-Dehydrochenodeoxychollyc acid; 7oxo-3alpha-hydroxy-5beta-cholan-24-oic acid [cytoplasm] + ATP [cytoplasm] + H2O [cytoplasm] + 42.182 prot_Q9JL42 [cytoplasm] -> 3-Dehydrochenodeoxychollyc acid; 7oxo-3alpha-hydroxy-5beta-cholan-24-oic acid [extracellular] + ADP [cytoplasm] + H+ [cytoplasm] + Orthophosphate [cytoplasm] | several | - | Abcc2 | -
3DHCDCHOLt_EXP_2: 3-Dehydrochenodeoxycholic acid transport via bicarbonate countertransport | 3-Dehydrochenodeoxychollyc acid; 7oxo-3alpha-hydroxy-5beta-cholan-24-oic acid [extracellular] + Bicarbonate [cytoplasm] + 0.0292857 prot_Q8BZU3 [cytoplasm] -> 3-Dehydrochenodeoxychollyc acid; 7oxo-3alpha-hydroxy-5beta-cholan-24-oic acid [cytoplasm] + Bicarbonate [extracellular] | several | - | Slco2b1 | -
3DHCDCHOLabc_EXP_4: 3-Dehydrochenodeoxycholic acid ABC bile acid transporter | 3-Dehydrochenodeoxychollyc acid; 7oxo-3alpha-hydroxy-5beta-cholan-24-oic acid [cytoplasm] + ATP [cytoplasm] + H2O [cytoplasm] + 599.388 prot_E9Q236 [cytoplasm] -> 3-Dehydrochenodeoxychollyc acid; 7oxo-3alpha-hydroxy-5beta-cholan-24-oic acid [extracellular] + ADP [cytoplasm] + H+ [cytoplasm] + Orthophosphate [cytoplasm] | several | - | Abcc4 | -
3DHCDCHOLt_EXP_3: 3-Dehydrochenodeoxycholic acid transport via bicarbonate countertransport | 3-Dehydrochenodeoxychollyc acid; 7oxo-3alpha-hydroxy-5beta-cholan-24-oic acid [extracellular] + Bicarbonate [cytoplasm] + 30.4622 prot_Q80WK2 [cytoplasm] -> 3-Dehydrochenodeoxychollyc acid; 7oxo-3alpha-hydroxy-5beta-cholan-24-oic acid [cytoplasm] + Bicarbonate [extracellular] | several | - | Slc51b | -
3DHCDCHOLt_REV_EXP_1: 3-Dehydrochenodeoxycholic acid transport via bicarbonate countertransport (reversible) | 3-Dehydrochenodeoxychollyc acid; 7oxo-3alpha-hydroxy-5beta-cholan-24-oic acid [cytoplasm] + Bicarbonate [extracellular] + 3.6889 prot_A0A0N4SUN2 [cytoplasm] -> 3-Dehydrochenodeoxychollyc acid; 7oxo-3alpha-hydroxy-5beta-cholan-24-oic acid [extracellular] + Bicarbonate [cytoplasm] | several | - | Slco1b2 | -
3DHCDCHOLt_EXP_4: 3-Dehydrochenodeoxycholic acid transport via bicarbonate countertransport | 3-Dehydrochenodeoxychollyc acid; 7oxo-3alpha-hydroxy-5beta-cholan-24-oic acid [extracellular] + Bicarbonate [cytoplasm] + 25.3042 prot_Q8R000 [cytoplasm] -> 3-Dehydrochenodeoxychollyc acid; 7oxo-3alpha-hydroxy-5beta-cholan-24-oic acid [cytoplasm] + Bicarbonate [extracellular] | several | - | Slc51a | -
3DHCDCHOLt_REV_EXP_2: 3-Dehydrochenodeoxycholic acid transport via bicarbonate countertransport (reversible) | 3-Dehydrochenodeoxychollyc acid; 7oxo-3alpha-hydroxy-5beta-cholan-24-oic acid [cytoplasm] + Bicarbonate [extracellular] + 0.0292857 prot_Q8BZU3 [cytoplasm] -> 3-Dehydrochenodeoxychollyc acid; 7oxo-3alpha-hydroxy-5beta-cholan-24-oic acid [extracellular] + Bicarbonate [cytoplasm] | several | - | Slco2b1 | -
3DHCHOLt_EXP_1: 3-Dehydrocholic acid  transport via bicarbonate countertransport | 3-Dehydrocholic acid; 3oxo-7alpha,12alpha-Dihydroxy-5beta-cholan-24-oic acid [extracellular] + Bicarbonate [cytoplasm] + 3.6889 prot_A0A0N4SUN2 [cytoplasm] -> 3-Dehydrocholic acid; 3oxo-7alpha,12alpha-Dihydroxy-5beta-cholan-24-oic acid [cytoplasm] + Bicarbonate [extracellular] | several | - | Slco1b2 | -
3DHCHOLabc_EXP_1: 3-Dehydrocholic acid  ABC bile acid transporter | 3-Dehydrocholic acid; 3oxo-7alpha,12alpha-Dihydroxy-5beta-cholan-24-oic acid [cytoplasm] + ATP [cytoplasm] + H2O [cytoplasm] + 86.4976 prot_Q9CVX4 [cytoplasm] -> 3-Dehydrocholic acid; 3oxo-7alpha,12alpha-Dihydroxy-5beta-cholan-24-oic acid [extracellular] + ADP [cytoplasm] + H+ [cytoplasm] + Orthophosphate [cytoplasm] | several | - | Abcc3 | -
3DHCHOLt2_EXP_1: 3-Dehydrocholic acid  transport via sodium cotransport | 3-Dehydrocholic acid; 3oxo-7alpha,12alpha-Dihydroxy-5beta-cholan-24-oic acid [extracellular] + 2 Sodium [extracellular] + 1.0421 prot_A0A8V5KH54 [cytoplasm] -> 3-Dehydrocholic acid; 3oxo-7alpha,12alpha-Dihydroxy-5beta-cholan-24-oic acid [cytoplasm] + 2 Sodium [cytoplasm] | several | - | Slc10a1 | -
3DHCHOLabc_EXP_2: 3-Dehydrocholic acid  ABC bile acid transporter | 3-Dehydrocholic acid; 3oxo-7alpha,12alpha-Dihydroxy-5beta-cholan-24-oic acid [cytoplasm] + ATP [cytoplasm] + H2O [cytoplasm] + 33.9895 prot_Q9JL39 [cytoplasm] -> 3-Dehydrocholic acid; 3oxo-7alpha,12alpha-Dihydroxy-5beta-cholan-24-oic acid [extracellular] + ADP [cytoplasm] + H+ [cytoplasm] + Orthophosphate [cytoplasm] | several | - | Abcb11 | -
3DHCHOLt2_EXP_2: 3-Dehydrocholic acid  transport via sodium cotransport | 3-Dehydrocholic acid; 3oxo-7alpha,12alpha-Dihydroxy-5beta-cholan-24-oic acid [extracellular] + 2 Sodium [extracellular] + 1.13912 prot_P70172 [cytoplasm] -> 3-Dehydrocholic acid; 3oxo-7alpha,12alpha-Dihydroxy-5beta-cholan-24-oic acid [cytoplasm] + 2 Sodium [cytoplasm] | several | - | Slc10a2 | -
3DHCHOLabc_EXP_3: 3-Dehydrocholic acid  ABC bile acid transporter | 3-Dehydrocholic acid; 3oxo-7alpha,12alpha-Dihydroxy-5beta-cholan-24-oic acid [cytoplasm] + ATP [cytoplasm] + H2O [cytoplasm] + 42.182 prot_Q9JL42 [cytoplasm] -> 3-Dehydrocholic acid; 3oxo-7alpha,12alpha-Dihydroxy-5beta-cholan-24-oic acid [extracellular] + ADP [cytoplasm] + H+ [cytoplasm] + Orthophosphate [cytoplasm] | several | - | Abcc2 | -
3DHCHOLt_EXP_2: 3-Dehydrocholic acid  transport via bicarbonate countertransport | 3-Dehydrocholic acid; 3oxo-7alpha,12alpha-Dihydroxy-5beta-cholan-24-oic acid [extracellular] + Bicarbonate [cytoplasm] + 0.0292857 prot_Q8BZU3 [cytoplasm] -> 3-Dehydrocholic acid; 3oxo-7alpha,12alpha-Dihydroxy-5beta-cholan-24-oic acid [cytoplasm] + Bicarbonate [extracellular] | several | - | Slco2b1 | -
3DHCHOLabc_EXP_4: 3-Dehydrocholic acid  ABC bile acid transporter | 3-Dehydrocholic acid; 3oxo-7alpha,12alpha-Dihydroxy-5beta-cholan-24-oic acid [cytoplasm] + ATP [cytoplasm] + H2O [cytoplasm] + 599.388 prot_E9Q236 [cytoplasm] -> 3-Dehydrocholic acid; 3oxo-7alpha,12alpha-Dihydroxy-5beta-cholan-24-oic acid [extracellular] + ADP [cytoplasm] + H+ [cytoplasm] + Orthophosphate [cytoplasm] | several | - | Abcc4 | -
3DHCHOLt_EXP_3: 3-Dehydrocholic acid  transport via bicarbonate countertransport | 3-Dehydrocholic acid; 3oxo-7alpha,12alpha-Dihydroxy-5beta-cholan-24-oic acid [extracellular] + Bicarbonate [cytoplasm] + 30.4622 prot_Q80WK2 [cytoplasm] -> 3-Dehydrocholic acid; 3oxo-7alpha,12alpha-Dihydroxy-5beta-cholan-24-oic acid [cytoplasm] + Bicarbonate [extracellular] | several | - | Slc51b | -
3DHCHOLt_REV_EXP_1: 3-Dehydrocholic acid  transport via bicarbonate countertransport (reversible) | 3-Dehydrocholic acid; 3oxo-7alpha,12alpha-Dihydroxy-5beta-cholan-24-oic acid [cytoplasm] + Bicarbonate [extracellular] + 3.6889 prot_A0A0N4SUN2 [cytoplasm] -> 3-Dehydrocholic acid; 3oxo-7alpha,12alpha-Dihydroxy-5beta-cholan-24-oic acid [extracellular] + Bicarbonate [cytoplasm] | several | - | Slco1b2 | -
3DHCHOLt_EXP_4: 3-Dehydrocholic acid  transport via bicarbonate countertransport | 3-Dehydrocholic acid; 3oxo-7alpha,12alpha-Dihydroxy-5beta-cholan-24-oic acid [extracellular] + Bicarbonate [cytoplasm] + 25.3042 prot_Q8R000 [cytoplasm] -> 3-Dehydrocholic acid; 3oxo-7alpha,12alpha-Dihydroxy-5beta-cholan-24-oic acid [cytoplasm] + Bicarbonate [extracellular] | several | - | Slc51a | -
3DHCHOLt_REV_EXP_2: 3-Dehydrocholic acid  transport via bicarbonate countertransport (reversible) | 3-Dehydrocholic acid; 3oxo-7alpha,12alpha-Dihydroxy-5beta-cholan-24-oic acid [cytoplasm] + Bicarbonate [extracellular] + 0.0292857 prot_Q8BZU3 [cytoplasm] -> 3-Dehydrocholic acid; 3oxo-7alpha,12alpha-Dihydroxy-5beta-cholan-24-oic acid [extracellular] + Bicarbonate [cytoplasm] | several | - | Slco2b1 | -
3DHDCAt_EXP_1: 3-dehydro-deoxycholic acid transport via bicarbonate countertransport | 3-dehydro-Deoxycholate [extracellular] + Bicarbonate [cytoplasm] + 3.6889 prot_A0A0N4SUN2 [cytoplasm] -> 3-dehydro-Deoxycholate [cytoplasm] + Bicarbonate [extracellular] | several | - | Slco1b2 | -
3DHDCAabc_EXP_1: 3-dehydro-deoxycholic acid ABC bile acid transporter | 3-dehydro-Deoxycholate [cytoplasm] + ATP [cytoplasm] + H2O [cytoplasm] + 0.641818 prot_Q9CVX4 [cytoplasm] -> 3-dehydro-Deoxycholate [extracellular] + ADP [cytoplasm] + H+ [cytoplasm] + Orthophosphate [cytoplasm] | several | - | Abcc3 | -
3DHDCAt2_EXP_1: 3-dehydro-deoxycholic acid transport via sodium cotransport | 3-dehydro-Deoxycholate [extracellular] + 2 Sodium [extracellular] + 1.0421 prot_A0A8V5KH54 [cytoplasm] -> 3-dehydro-Deoxycholate [cytoplasm] + 2 Sodium [cytoplasm] | several | - | Slc10a1 | -
3DHDCAabc_EXP_2: 3-dehydro-deoxycholic acid ABC bile acid transporter | 3-dehydro-Deoxycholate [cytoplasm] + ATP [cytoplasm] + H2O [cytoplasm] + 0.252205 prot_Q9JL39 [cytoplasm] -> 3-dehydro-Deoxycholate [extracellular] + ADP [cytoplasm] + H+ [cytoplasm] + Orthophosphate [cytoplasm] | several | - | Abcb11 | -
3DHDCAt2_EXP_2: 3-dehydro-deoxycholic acid transport via sodium cotransport | 3-dehydro-Deoxycholate [extracellular] + 2 Sodium [extracellular] + 1.13912 prot_P70172 [cytoplasm] -> 3-dehydro-Deoxycholate [cytoplasm] + 2 Sodium [cytoplasm] | several | - | Slc10a2 | -
3DHDCAabc_EXP_3: 3-dehydro-deoxycholic acid ABC bile acid transporter | 3-dehydro-Deoxycholate [cytoplasm] + ATP [cytoplasm] + H2O [cytoplasm] + 0.312993 prot_Q9JL42 [cytoplasm] -> 3-dehydro-Deoxycholate [extracellular] + ADP [cytoplasm] + H+ [cytoplasm] + Orthophosphate [cytoplasm] | several | - | Abcc2 | -
3DHDCAt_EXP_2: 3-dehydro-deoxycholic acid transport via bicarbonate countertransport | 3-dehydro-Deoxycholate [extracellular] + Bicarbonate [cytoplasm] + 0.0292857 prot_Q8BZU3 [cytoplasm] -> 3-dehydro-Deoxycholate [cytoplasm] + Bicarbonate [extracellular] | several | - | Slco2b1 | -
3DHDCAt_REV_EXP_1: 3-dehydro-deoxycholic acid transport via bicarbonate countertransport (reversible) | 3-dehydro-Deoxycholate [cytoplasm] + Bicarbonate [extracellular] + 3.6889 prot_A0A0N4SUN2 [cytoplasm] -> 3-dehydro-Deoxycholate [extracellular] + Bicarbonate [cytoplasm] | several | - | Slco1b2 | -
3DHDCAt_EXP_3: 3-dehydro-deoxycholic acid transport via bicarbonate countertransport | 3-dehydro-Deoxycholate [extracellular] + Bicarbonate [cytoplasm] + 30.4622 prot_Q80WK2 [cytoplasm] -> 3-dehydro-Deoxycholate [cytoplasm] + Bicarbonate [extracellular] | several | - | Slc51b | -
3DHDCAt_REV_EXP_2: 3-dehydro-deoxycholic acid transport via bicarbonate countertransport (reversible) | 3-dehydro-Deoxycholate [cytoplasm] + Bicarbonate [extracellular] + 0.0292857 prot_Q8BZU3 [cytoplasm] -> 3-dehydro-Deoxycholate [extracellular] + Bicarbonate [cytoplasm] | several | - | Slco2b1 | -
3DHDCAt_EXP_4: 3-dehydro-deoxycholic acid transport via bicarbonate countertransport | 3-dehydro-Deoxycholate [extracellular] + Bicarbonate [cytoplasm] + 25.3042 prot_Q8R000 [cytoplasm] -> 3-dehydro-Deoxycholate [cytoplasm] + Bicarbonate [extracellular] | several | - | Slc51a | -
3DHDCAt_REV_EXP_3: 3-dehydro-deoxycholic acid transport via bicarbonate countertransport (reversible) | 3-dehydro-Deoxycholate [cytoplasm] + Bicarbonate [extracellular] + 30.4622 prot_Q80WK2 [cytoplasm] -> 3-dehydro-Deoxycholate [extracellular] + Bicarbonate [cytoplasm] | several | - | Slc51b | -
3DHLCAt_EXP_1: 3-dehydro-lithocholic acid transport via bicarbonate countertransport | 3-dehydro-Lithocholate [extracellular] + Bicarbonate [cytoplasm] + 3.6889 prot_A0A0N4SUN2 [cytoplasm] -> 3-dehydro-Lithocholate [cytoplasm] + Bicarbonate [extracellular] | several | - | Slco1b2 | -
3DHLCAabc_EXP_1: 3-dehydro-lithocholic acid ABC bile acid transporter | 3-dehydro-Lithocholate [cytoplasm] + ATP [cytoplasm] + H2O [cytoplasm] + 0.641818 prot_Q9CVX4 [cytoplasm] -> 3-dehydro-Lithocholate [extracellular] + ADP [cytoplasm] + H+ [cytoplasm] + Orthophosphate [cytoplasm] | several | - | Abcc3 | -
3DHLCAt2_EXP_1: 3-dehydro-lithocholic acid transport via sodium cotransport | 3-dehydro-Lithocholate [extracellular] + 2 Sodium [extracellular] + 1.0421 prot_A0A8V5KH54 [cytoplasm] -> 3-dehydro-Lithocholate [cytoplasm] + 2 Sodium [cytoplasm] | several | - | Slc10a1 | -
3DHLCAabc_EXP_2: 3-dehydro-lithocholic acid ABC bile acid transporter | 3-dehydro-Lithocholate [cytoplasm] + ATP [cytoplasm] + H2O [cytoplasm] + 0.252205 prot_Q9JL39 [cytoplasm] -> 3-dehydro-Lithocholate [extracellular] + ADP [cytoplasm] + H+ [cytoplasm] + Orthophosphate [cytoplasm] | several | - | Abcb11 | -
3DHLCAt2_EXP_2: 3-dehydro-lithocholic acid transport via sodium cotransport | 3-dehydro-Lithocholate [extracellular] + 2 Sodium [extracellular] + 1.13912 prot_P70172 [cytoplasm] -> 3-dehydro-Lithocholate [cytoplasm] + 2 Sodium [cytoplasm] | several | - | Slc10a2 | -
3DHLCAabc_EXP_3: 3-dehydro-lithocholic acid ABC bile acid transporter | 3-dehydro-Lithocholate [cytoplasm] + ATP [cytoplasm] + H2O [cytoplasm] + 0.312993 prot_Q9JL42 [cytoplasm] -> 3-dehydro-Lithocholate [extracellular] + ADP [cytoplasm] + H+ [cytoplasm] + Orthophosphate [cytoplasm] | several | - | Abcc2 | -
3DHLCAt_EXP_2: 3-dehydro-lithocholic acid transport via bicarbonate countertransport | 3-dehydro-Lithocholate [extracellular] + Bicarbonate [cytoplasm] + 0.0292857 prot_Q8BZU3 [cytoplasm] -> 3-dehydro-Lithocholate [cytoplasm] + Bicarbonate [extracellular] | several | - | Slco2b1 | -
3DHLCAt_REV_EXP_1: 3-dehydro-lithocholic acid transport via bicarbonate countertransport (reversible) | 3-dehydro-Lithocholate [cytoplasm] + Bicarbonate [extracellular] + 3.6889 prot_A0A0N4SUN2 [cytoplasm] -> 3-dehydro-Lithocholate [extracellular] + Bicarbonate [cytoplasm] | several | - | Slco1b2 | -
3DHLCAt_EXP_3: 3-dehydro-lithocholic acid transport via bicarbonate countertransport | 3-dehydro-Lithocholate [extracellular] + Bicarbonate [cytoplasm] + 30.4622 prot_Q80WK2 [cytoplasm] -> 3-dehydro-Lithocholate [cytoplasm] + Bicarbonate [extracellular] | several | - | Slc51b | -
3DHLCAt_REV_EXP_2: 3-dehydro-lithocholic acid transport via bicarbonate countertransport (reversible) | 3-dehydro-Lithocholate [cytoplasm] + Bicarbonate [extracellular] + 0.0292857 prot_Q8BZU3 [cytoplasm] -> 3-dehydro-Lithocholate [extracellular] + Bicarbonate [cytoplasm] | several | - | Slco2b1 | -
3DHLCAt_EXP_4: 3-dehydro-lithocholic acid transport via bicarbonate countertransport | 3-dehydro-Lithocholate [extracellular] + Bicarbonate [cytoplasm] + 25.3042 prot_Q8R000 [cytoplasm] -> 3-dehydro-Lithocholate [cytoplasm] + Bicarbonate [extracellular] | several | - | Slc51a | -
3DHLCAt_REV_EXP_3: 3-dehydro-lithocholic acid transport via bicarbonate countertransport (reversible) | 3-dehydro-Lithocholate [cytoplasm] + Bicarbonate [extracellular] + 30.4622 prot_Q80WK2 [cytoplasm] -> 3-dehydro-Lithocholate [extracellular] + Bicarbonate [cytoplasm] | several | - | Slc51b | -
3HCO3_NAt_REV_EXP_1: Bicarbonate transport (Na/HCO3 1:3 cotransport) (reversible) | 3 Bicarbonate [cytoplasm] + Sodium [cytoplasm] + 3.60236 prot_D3YVG0 [cytoplasm] -> 3 Bicarbonate [extracellular] + Sodium [extracellular] | several | - | Slc4a5 | -
2HCO3_NAt_EXP_1: Bicarbonate transport (Na/HCO3 1:2 cotransport) | 2 Bicarbonate [extracellular] + Sodium [extracellular] + 3.60236 prot_D3YVG0 [cytoplasm] -> 2 Bicarbonate [cytoplasm] + Sodium [cytoplasm] | several | - | Slc4a5 | -
3HCO3_NAt_REV_EXP_2: Bicarbonate transport (Na/HCO3 1:3 cotransport) (reversible) | 3 Bicarbonate [cytoplasm] + Sodium [cytoplasm] + 212.908 prot_A0A668KM61 [cytoplasm] -> 3 Bicarbonate [extracellular] + Sodium [extracellular] | several | - | Slc4a4 | -
2HCO3_NAt_EXP_2: Bicarbonate transport (Na/HCO3 1:2 cotransport) | 2 Bicarbonate [extracellular] + Sodium [extracellular] + 212.908 prot_A0A668KM61 [cytoplasm] -> 2 Bicarbonate [cytoplasm] + Sodium [cytoplasm] | several | - | Slc4a4 | -
7DHCDCHOLt_EXP_1: 7-Dehydrochenodeoxycholic acid transport via bicarbonate countertransport | 7-Dehydrochenodeoxycholic acid; 7oxo-3alpha-hydroxy-5beta-cholan-24-oic acid [extracellular] + Bicarbonate [cytoplasm] + 3.6889 prot_A0A0N4SUN2 [cytoplasm] -> 7-Dehydrochenodeoxycholic acid; 7oxo-3alpha-hydroxy-5beta-cholan-24-oic acid [cytoplasm] + Bicarbonate [extracellular] | several | - | Slco1b2 | -
7DHCDCHOLabc_EXP_1: 7-Dehydrochenodeoxycholic acid ABC bile acid transporter | 7-Dehydrochenodeoxycholic acid; 7oxo-3alpha-hydroxy-5beta-cholan-24-oic acid [cytoplasm] + ATP [cytoplasm] + H2O [cytoplasm] + 86.4976 prot_Q9CVX4 [cytoplasm] -> 7-Dehydrochenodeoxycholic acid; 7oxo-3alpha-hydroxy-5beta-cholan-24-oic acid [extracellular] + ADP [cytoplasm] + H+ [cytoplasm] + Orthophosphate [cytoplasm] | several | - | Abcc3 | -
7DHCDCHOLt2_EXP_1: 7-Dehydrochenodeoxycholic acid transport via sodium cotransport | 7-Dehydrochenodeoxycholic acid; 7oxo-3alpha-hydroxy-5beta-cholan-24-oic acid [extracellular] + 2 Sodium [extracellular] + 1.0421 prot_A0A8V5KH54 [cytoplasm] -> 7-Dehydrochenodeoxycholic acid; 7oxo-3alpha-hydroxy-5beta-cholan-24-oic acid [cytoplasm] + 2 Sodium [cytoplasm] | several | - | Slc10a1 | -
7DHCDCHOLabc_EXP_2: 7-Dehydrochenodeoxycholic acid ABC bile acid transporter | 7-Dehydrochenodeoxycholic acid; 7oxo-3alpha-hydroxy-5beta-cholan-24-oic acid [cytoplasm] + ATP [cytoplasm] + H2O [cytoplasm] + 33.9895 prot_Q9JL39 [cytoplasm] -> 7-Dehydrochenodeoxycholic acid; 7oxo-3alpha-hydroxy-5beta-cholan-24-oic acid [extracellular] + ADP [cytoplasm] + H+ [cytoplasm] + Orthophosphate [cytoplasm] | several | - | Abcb11 | -
7DHCDCHOLt2_EXP_2: 7-Dehydrochenodeoxycholic acid transport via sodium cotransport | 7-Dehydrochenodeoxycholic acid; 7oxo-3alpha-hydroxy-5beta-cholan-24-oic acid [extracellular] + 2 Sodium [extracellular] + 1.13912 prot_P70172 [cytoplasm] -> 7-Dehydrochenodeoxycholic acid; 7oxo-3alpha-hydroxy-5beta-cholan-24-oic acid [cytoplasm] + 2 Sodium [cytoplasm] | several | - | Slc10a2 | -
7DHCDCHOLabc_EXP_3: 7-Dehydrochenodeoxycholic acid ABC bile acid transporter | 7-Dehydrochenodeoxycholic acid; 7oxo-3alpha-hydroxy-5beta-cholan-24-oic acid [cytoplasm] + ATP [cytoplasm] + H2O [cytoplasm] + 42.182 prot_Q9JL42 [cytoplasm] -> 7-Dehydrochenodeoxycholic acid; 7oxo-3alpha-hydroxy-5beta-cholan-24-oic acid [extracellular] + ADP [cytoplasm] + H+ [cytoplasm] + Orthophosphate [cytoplasm] | several | - | Abcc2 | -
7DHCDCHOLt_EXP_2: 7-Dehydrochenodeoxycholic acid transport via bicarbonate countertransport | 7-Dehydrochenodeoxycholic acid; 7oxo-3alpha-hydroxy-5beta-cholan-24-oic acid [extracellular] + Bicarbonate [cytoplasm] + 0.0292857 prot_Q8BZU3 [cytoplasm] -> 7-Dehydrochenodeoxycholic acid; 7oxo-3alpha-hydroxy-5beta-cholan-24-oic acid [cytoplasm] + Bicarbonate [extracellular] | several | - | Slco2b1 | -
7DHCDCHOLabc_EXP_4: 7-Dehydrochenodeoxycholic acid ABC bile acid transporter | 7-Dehydrochenodeoxycholic acid; 7oxo-3alpha-hydroxy-5beta-cholan-24-oic acid [cytoplasm] + ATP [cytoplasm] + H2O [cytoplasm] + 599.388 prot_E9Q236 [cytoplasm] -> 7-Dehydrochenodeoxycholic acid; 7oxo-3alpha-hydroxy-5beta-cholan-24-oic acid [extracellular] + ADP [cytoplasm] + H+ [cytoplasm] + Orthophosphate [cytoplasm] | several | - | Abcc4 | -
7DHCDCHOLt_EXP_3: 7-Dehydrochenodeoxycholic acid transport via bicarbonate countertransport | 7-Dehydrochenodeoxycholic acid; 7oxo-3alpha-hydroxy-5beta-cholan-24-oic acid [extracellular] + Bicarbonate [cytoplasm] + 30.4622 prot_Q80WK2 [cytoplasm] -> 7-Dehydrochenodeoxycholic acid; 7oxo-3alpha-hydroxy-5beta-cholan-24-oic acid [cytoplasm] + Bicarbonate [extracellular] | several | - | Slc51b | -
7DHCDCHOLt_REV_EXP_1: 7-Dehydrochenodeoxycholic acid transport via bicarbonate countertransport (reversible) | 7-Dehydrochenodeoxycholic acid; 7oxo-3alpha-hydroxy-5beta-cholan-24-oic acid [cytoplasm] + Bicarbonate [extracellular] + 3.6889 prot_A0A0N4SUN2 [cytoplasm] -> 7-Dehydrochenodeoxycholic acid; 7oxo-3alpha-hydroxy-5beta-cholan-24-oic acid [extracellular] + Bicarbonate [cytoplasm] | several | - | Slco1b2 | -
7DHCDCHOLt_EXP_4: 7-Dehydrochenodeoxycholic acid transport via bicarbonate countertransport | 7-Dehydrochenodeoxycholic acid; 7oxo-3alpha-hydroxy-5beta-cholan-24-oic acid [extracellular] + Bicarbonate [cytoplasm] + 25.3042 prot_Q8R000 [cytoplasm] -> 7-Dehydrochenodeoxycholic acid; 7oxo-3alpha-hydroxy-5beta-cholan-24-oic acid [cytoplasm] + Bicarbonate [extracellular] | several | - | Slc51a | -
7DHCDCHOLt_REV_EXP_2: 7-Dehydrochenodeoxycholic acid transport via bicarbonate countertransport (reversible) | 7-Dehydrochenodeoxycholic acid; 7oxo-3alpha-hydroxy-5beta-cholan-24-oic acid [cytoplasm] + Bicarbonate [extracellular] + 0.0292857 prot_Q8BZU3 [cytoplasm] -> 7-Dehydrochenodeoxycholic acid; 7oxo-3alpha-hydroxy-5beta-cholan-24-oic acid [extracellular] + Bicarbonate [cytoplasm] | several | - | Slco2b1 | -
7DHCHOLt_EXP_1: 7-Dehydrocholic acid transport via bicarbonate countertransport | 7-Dehydrocholic acid; 7-Oxodeoxycholic acid; 7oxo-3alpha,12alpha-Dihydroxy-5beta-cholan-24-oic acid [extracellular] + Bicarbonate [cytoplasm] + 3.6889 prot_A0A0N4SUN2 [cytoplasm] -> 7-Dehydrocholic acid; 7-Oxodeoxycholic acid; 7oxo-3alpha,12alpha-Dihydroxy-5beta-cholan-24-oic acid [cytoplasm] + Bicarbonate [extracellular] | several | - | Slco1b2 | -
7DHCHOLabc_EXP_1: 7-Dehydrocholic acid ABC bile acid transporter | 7-Dehydrocholic acid; 7-Oxodeoxycholic acid; 7oxo-3alpha,12alpha-Dihydroxy-5beta-cholan-24-oic acid [cytoplasm] + ATP [cytoplasm] + H2O [cytoplasm] + 86.4976 prot_Q9CVX4 [cytoplasm] -> 7-Dehydrocholic acid; 7-Oxodeoxycholic acid; 7oxo-3alpha,12alpha-Dihydroxy-5beta-cholan-24-oic acid [extracellular] + ADP [cytoplasm] + H+ [cytoplasm] + Orthophosphate [cytoplasm] | several | - | Abcc3 | -
7DHCHOLt2_EXP_1: 7-Dehydrocholic acid transport via sodium cotransport | 7-Dehydrocholic acid; 7-Oxodeoxycholic acid; 7oxo-3alpha,12alpha-Dihydroxy-5beta-cholan-24-oic acid [extracellular] + 2 Sodium [extracellular] + 1.0421 prot_A0A8V5KH54 [cytoplasm] -> 7-Dehydrocholic acid; 7-Oxodeoxycholic acid; 7oxo-3alpha,12alpha-Dihydroxy-5beta-cholan-24-oic acid [cytoplasm] + 2 Sodium [cytoplasm] | several | - | Slc10a1 | -
7DHCHOLabc_EXP_2: 7-Dehydrocholic acid ABC bile acid transporter | 7-Dehydrocholic acid; 7-Oxodeoxycholic acid; 7oxo-3alpha,12alpha-Dihydroxy-5beta-cholan-24-oic acid [cytoplasm] + ATP [cytoplasm] + H2O [cytoplasm] + 33.9895 prot_Q9JL39 [cytoplasm] -> 7-Dehydrocholic acid; 7-Oxodeoxycholic acid; 7oxo-3alpha,12alpha-Dihydroxy-5beta-cholan-24-oic acid [extracellular] + ADP [cytoplasm] + H+ [cytoplasm] + Orthophosphate [cytoplasm] | several | - | Abcb11 | -
7DHCHOLt2_EXP_2: 7-Dehydrocholic acid transport via sodium cotransport | 7-Dehydrocholic acid; 7-Oxodeoxycholic acid; 7oxo-3alpha,12alpha-Dihydroxy-5beta-cholan-24-oic acid [extracellular] + 2 Sodium [extracellular] + 1.13912 prot_P70172 [cytoplasm] -> 7-Dehydrocholic acid; 7-Oxodeoxycholic acid; 7oxo-3alpha,12alpha-Dihydroxy-5beta-cholan-24-oic acid [cytoplasm] + 2 Sodium [cytoplasm] | several | - | Slc10a2 | -
7DHCHOLabc_EXP_3: 7-Dehydrocholic acid ABC bile acid transporter | 7-Dehydrocholic acid; 7-Oxodeoxycholic acid; 7oxo-3alpha,12alpha-Dihydroxy-5beta-cholan-24-oic acid [cytoplasm] + ATP [cytoplasm] + H2O [cytoplasm] + 42.182 prot_Q9JL42 [cytoplasm] -> 7-Dehydrocholic acid; 7-Oxodeoxycholic acid; 7oxo-3alpha,12alpha-Dihydroxy-5beta-cholan-24-oic acid [extracellular] + ADP [cytoplasm] + H+ [cytoplasm] + Orthophosphate [cytoplasm] | several | - | Abcc2 | -
7DHCHOLt_EXP_2: 7-Dehydrocholic acid transport via bicarbonate countertransport | 7-Dehydrocholic acid; 7-Oxodeoxycholic acid; 7oxo-3alpha,12alpha-Dihydroxy-5beta-cholan-24-oic acid [extracellular] + Bicarbonate [cytoplasm] + 0.0292857 prot_Q8BZU3 [cytoplasm] -> 7-Dehydrocholic acid; 7-Oxodeoxycholic acid; 7oxo-3alpha,12alpha-Dihydroxy-5beta-cholan-24-oic acid [cytoplasm] + Bicarbonate [extracellular] | several | - | Slco2b1 | -
7DHCHOLabc_EXP_4: 7-Dehydrocholic acid ABC bile acid transporter | 7-Dehydrocholic acid; 7-Oxodeoxycholic acid; 7oxo-3alpha,12alpha-Dihydroxy-5beta-cholan-24-oic acid [cytoplasm] + ATP [cytoplasm] + H2O [cytoplasm] + 599.388 prot_E9Q236 [cytoplasm] -> 7-Dehydrocholic acid; 7-Oxodeoxycholic acid; 7oxo-3alpha,12alpha-Dihydroxy-5beta-cholan-24-oic acid [extracellular] + ADP [cytoplasm] + H+ [cytoplasm] + Orthophosphate [cytoplasm] | several | - | Abcc4 | -
7DHCHOLt_EXP_3: 7-Dehydrocholic acid transport via bicarbonate countertransport | 7-Dehydrocholic acid; 7-Oxodeoxycholic acid; 7oxo-3alpha,12alpha-Dihydroxy-5beta-cholan-24-oic acid [extracellular] + Bicarbonate [cytoplasm] + 30.4622 prot_Q80WK2 [cytoplasm] -> 7-Dehydrocholic acid; 7-Oxodeoxycholic acid; 7oxo-3alpha,12alpha-Dihydroxy-5beta-cholan-24-oic acid [cytoplasm] + Bicarbonate [extracellular] | several | - | Slc51b | -
7DHCHOLt_REV_EXP_1: 7-Dehydrocholic acid transport via bicarbonate countertransport (reversible) | 7-Dehydrocholic acid; 7-Oxodeoxycholic acid; 7oxo-3alpha,12alpha-Dihydroxy-5beta-cholan-24-oic acid [cytoplasm] + Bicarbonate [extracellular] + 3.6889 prot_A0A0N4SUN2 [cytoplasm] -> 7-Dehydrocholic acid; 7-Oxodeoxycholic acid; 7oxo-3alpha,12alpha-Dihydroxy-5beta-cholan-24-oic acid [extracellular] + Bicarbonate [cytoplasm] | several | - | Slco1b2 | -
7DHCHOLt_EXP_4: 7-Dehydrocholic acid transport via bicarbonate countertransport | 7-Dehydrocholic acid; 7-Oxodeoxycholic acid; 7oxo-3alpha,12alpha-Dihydroxy-5beta-cholan-24-oic acid [extracellular] + Bicarbonate [cytoplasm] + 25.3042 prot_Q8R000 [cytoplasm] -> 7-Dehydrocholic acid; 7-Oxodeoxycholic acid; 7oxo-3alpha,12alpha-Dihydroxy-5beta-cholan-24-oic acid [cytoplasm] + Bicarbonate [extracellular] | several | - | Slc51a | -
7DHCHOLt_REV_EXP_2: 7-Dehydrocholic acid transport via bicarbonate countertransport (reversible) | 7-Dehydrocholic acid; 7-Oxodeoxycholic acid; 7oxo-3alpha,12alpha-Dihydroxy-5beta-cholan-24-oic acid [cytoplasm] + Bicarbonate [extracellular] + 0.0292857 prot_Q8BZU3 [cytoplasm] -> 7-Dehydrocholic acid; 7-Oxodeoxycholic acid; 7oxo-3alpha,12alpha-Dihydroxy-5beta-cholan-24-oic acid [extracellular] + Bicarbonate [cytoplasm] | several | - | Slco2b1 | -
BILDGLCURt: Bilirubin beta-diglucuronide transport via bicarbonate countertransport | Bis(Beta-Glucosyluronate)Bilirubin [extracellular] + Bicarbonate [cytoplasm] + 0.0224124 prot_Q8BZU3 [cytoplasm] -> Bis(Beta-Glucosyluronate)Bilirubin [cytoplasm] + Bicarbonate [extracellular] | several | - | Slco2b1 | -
BILDGLCURt_REV: Bilirubin beta-diglucuronide transport via bicarbonate countertransport (reversible) | Bis(Beta-Glucosyluronate)Bilirubin [cytoplasm] + Bicarbonate [extracellular] + 0.0224124 prot_Q8BZU3 [cytoplasm] -> Bis(Beta-Glucosyluronate)Bilirubin [extracellular] + Bicarbonate [cytoplasm] | several | - | Slco2b1 | -